Pathway: Fatty acid metabolism - Flavobacterium oryzagri
KEGG pathway flk01212
Organism: Flavobacterium oryzagri (Prokaryotes > Bacteria > Bacteroidota > Flavobacterium)
Projected from a reference pathway through KEGG orthologs, so not all of it need apply to this organism.
Only part of this genome's gene assignments is listed here.
Class: Pathway map

Reactions:
Acetyl-[acyl-carrier protein] + Malonyl-[acyl-carrier protein] => Acetoacetyl-[acp]. Acetyl-[acyl-carrier protein] + Malonyl-[acyl-carrier protein] <=> Acetoacetyl-[acp] + CO2 + Acyl-carrier protein (R04355, EC 2.3.1.179). Catalysed by 3-oxoacyl-[acyl-carrier-protein] synthase II: fabF (SCB73_07500).
Butyryl-[acp] + Malonyl-[acyl-carrier protein] => 3-Oxohexanoyl-[acp]. Butyryl-[acp] + Malonyl-[acyl-carrier protein] <=> 3-Oxohexanoyl-[acp] + CO2 + Acyl-carrier protein (R04952, EC 2.3.1.179). Catalysed by 3-oxoacyl-[acyl-carrier-protein] synthase II: fabF.
Hexanoyl-[acp] + Malonyl-[acyl-carrier protein] => 3-Oxooctanoyl-[acp]. Hexanoyl-[acp] + Malonyl-[acyl-carrier protein] <=> 3-Oxooctanoyl-[acp] + CO2 + Acyl-carrier protein (R04957, EC 2.3.1.179). Catalysed by 3-oxoacyl-[acyl-carrier-protein] synthase II: fabF.
Octanoyl-[acp] + Malonyl-[acyl-carrier protein] => 3-Oxodecanoyl-[acp]. Octanoyl-[acp] + Malonyl-[acyl-carrier protein] <=> 3-Oxodecanoyl-[acp] + CO2 + Acyl-carrier protein (R04960, EC 2.3.1.179). Catalysed by 3-oxoacyl-[acyl-carrier-protein] synthase II: fabF.
Decanoyl-[acp] + Malonyl-[acyl-carrier protein] => 3-Oxododecanoyl-[acp]. Decanoyl-[acp] + Malonyl-[acyl-carrier protein] <=> 3-Oxododecanoyl-[acp] + CO2 + Acyl-carrier protein (R04963, EC 2.3.1.179). Catalysed by 3-oxoacyl-[acyl-carrier-protein] synthase II: fabF.
Dodecanoyl-[acyl-carrier protein] + Malonyl-[acyl-carrier protein] => 3-Oxotetradecanoyl-[acp]. Dodecanoyl-[acyl-carrier protein] + Malonyl-[acyl-carrier protein] <=> 3-Oxotetradecanoyl-[acp] + CO2 + Acyl-carrier protein (R04726, EC 2.3.1.179). Catalysed by 3-oxoacyl-[acyl-carrier-protein] synthase II: fabF.
Tetradecanoyl-[acp] + Malonyl-[acyl-carrier protein] => 3-Oxohexadecanoyl-[acp]. Tetradecanoyl-[acp] + Malonyl-[acyl-carrier protein] <=> 3-Oxohexadecanoyl-[acp] + CO2 + Acyl-carrier protein (R04968, EC 2.3.1.179). Catalysed by 3-oxoacyl-[acyl-carrier-protein] synthase II: fabF.
Acetyl-CoA => Malonyl-CoA. ATP + Acetyl-CoA + HCO3- <=> ADP + Orthophosphate + Malonyl-CoA (R00742, EC 6.4.1.2). Catalysed by acetyl-CoA carboxylase, biotin carboxylase subunit: accC (SCB73_05305); acetyl-CoA carboxylase carboxyl transferase subunit beta: accD (SCB73_09145).
Hexadecanoyl-[acp] => 3-Oxostearoyl-[acp]. Hexadecanoyl-[acp] + Malonyl-[acyl-carrier protein] <=> 3-Oxostearoyl-[acp] + Acyl-carrier protein + CO2 (R07762, EC 2.3.1.179). Catalysed by 3-oxoacyl-[acyl-carrier-protein] synthase II: fabF.
